One subsystem of iCW773R (tibbdc/ECMpy), a genome-scale metabolic model of Corynebacterium glutamicum ATCC 13032: 14 reactions and 9 genes.
The model file names no subsystems; reactions are grouped by the subsystem or pathway that their identifiers have in BiGG, VMH, KEGG or MetaCyc, so a group may be only a fragment of its pathway.

- 2-Oxobutanoate + H+ + Pyruvate -> (S)-2-Aceto-2-hydroxybutanoate + CO2 in the cytosol. 2-aceto-2-hydroxybutanoate synthase (ACHBS) (EC 2.2.1.6), encoded by CGL_RS06330 and ilvN.
- (S)-2-Aceto-2-hydroxybutanoate + H+ + NADPH -> (R)-2,3-Dihydroxy-3-methylpentanoate + NADP+ in the cytosol. ketol-acid reductoisomerase (2-Acetolactate) (KARA2) (EC 1.1.1.86), encoded by ilvC.
- (R)-2,3-Dihydroxy-3-methylpentanoate -> (S)-3-Methyl-2-oxopentanoate + H2O in the cytosol. Dihydroxy-acid dehydratase (2,3-dihydroxy-3-methylpentanoate) (DHAD2) (EC 4.2.1.9), encoded by ilvD.
- (S)-3-Methyl-2-oxopentanoate + L-Glutamate -> 2-Oxoglutarate + L-Isoleucine in the cytosol. isoleucine transaminase (ILETA) (EC 2.6.1.42), encoded by ilvE(Cgl2204).
- H+ + 2 Pyruvate -> (S)-2-Acetolactate + CO2 in the cytosol. acetolactate synthase (ACLS) (EC 2.2.1.6), encoded by CGL_RS06330 and ilvN.
- (R)-2,3-Dihydroxy-3-methylbutanoate -> 3-Methyl-2-oxobutanoate + H2O in the cytosol. dihydroxy-acid dehydratase (2,3-dihydroxy-3-methylbutanoate) (DHAD1) (EC 4.2.1.9), encoded by ilvD.
- 3-Methyl-2-oxobutanoate + Acetyl-CoA + H2O -> 3-Carboxy-3-hydroxy-4-methylpentanoate + CoA + H+ in the cytosol. 2-isopropylmalate synthase (IPPS) (EC 2.3.3.13), encoded by leuA.
- 3-Methyl-2-oxobutanoate + L-Glutamate -> 2-Oxoglutarate + L-Valine in the cytosol. valine transaminase (VALTA) (EC 2.6.1.42), encoded by ilvE(Cgl2204).
- 3-Carboxy-2-hydroxy-4-methylpentanoate + NAD+ -> 3-Carboxy-4-methyl-2-oxopentanoate + H+ + NADH in the cytosol. 3-isopropylmalate dehydrogenase (IPMD) (EC 1.1.1.85), encoded by CGL_RS06400.
- 3-Carboxy-4-methyl-2-oxopentanoate + H+ -> 4-Methyl-2-oxopentanoate + CO2 in the cytosol. 2-Oxo-4-methyl-3-carboxypentanoate decarboxylation (OMCDC) (EC 1.1.1.85), no gene assigned.
- 4-Methyl-2-oxopentanoate + L-Glutamate -> 2-Oxoglutarate + L-Leucine in the cytosol. leucine transaminase (LEUTAi) (EC 2.6.1.42), encoded by ilvE(Cgl2204).
- 3-Carboxy-2-hydroxy-4-methylpentanoate -> 2-Isopropylmaleate + H2O in the cytosol. 3-isopropylmalate dehydratase (IPPMIa) (EC 4.2.1.33), encoded by leuC and leuD.
- 2-Isopropylmaleate + H2O -> 3-Carboxy-3-hydroxy-4-methylpentanoate in the cytosol. 2-isopropylmalate hydratase (IPPMIb) (EC 4.2.1.33), encoded by leuC and leuD.
- (R)-2,3-Dihydroxy-3-methylbutanoate + NADP+ -> (S)-2-Acetolactate + H+ + NADPH in the cytosol. ketol-acid reductoisomerase (2,3-dihydroxy-3-methylbutanoate) (KARA1) (EC 1.1.1.86), encoded by ilvC.

Genes: CGL_RS06330, ilvN, ilvD, ilvE(Cgl2204), CGL_RS06400, leuC, leuD, leuA, ilvC

Subsystem: Valine, leucine, and isoleucine metabolism